One subsystem of Model exported by TranSyT software (ecunha1996/transyt_paper), a genome-scale metabolic model of an organism or community that the file does not name: 3319 reactions and 151 genes (part 7 of 20).
The model file names no subsystems; reactions are grouped by the subsystem or pathway that their identifiers have in BiGG, VMH, KEGG or MetaCyc, so a group may be only a fragment of its pathway.

1146. TO3002144
   H2O [internal] + Adenosine 5'-triphosphate [internal] + (3z)-phycocyanobilin [external] => adenosine 5'-diphosphate [internal] + Phosphoric acid [internal] + (3z)-phycocyanobilin [internal]
   Genes: OSTLU_50812 or OSTLU_13171 or OSTLU_28662

1147. TO3002148
   H2O [internal] + (3z)-phycoerythrobilin [external] + Adenosine 5'-triphosphate [internal] => adenosine 5'-diphosphate [internal] + Phosphoric acid [internal] + (3z)-phycoerythrobilin [internal]
   Genes: OSTLU_50812 or OSTLU_13171 or OSTLU_28662

1148. TO3002146
   H2O [internal] + Heme O [external] + Adenosine 5'-triphosphate [internal] => adenosine 5'-diphosphate [internal] + Phosphoric acid [internal] + Heme O [internal]
   Genes: OSTLU_50812 or OSTLU_13171 or OSTLU_28662

1149. TO3002149
   H2O [internal] + Adenosine 5'-triphosphate [internal] + siroheme [external] => adenosine 5'-diphosphate [internal] + Phosphoric acid [internal] + siroheme [internal]
   Genes: OSTLU_50812 or OSTLU_13171 or OSTLU_28662

1150. TR0000532
   Superoxide anion [internal] <=> Superoxide anion [external]
   Genes: OSTLU_28169 or OSTLU_48839 or OSTLU_119566 or OSTLU_33009 or OSTLU_7001 or OSTLU_31330

1151. TO1000532
   H+ [external] + Superoxide anion [external] => H+ [internal] + Superoxide anion [internal]
   Genes: OSTLU_1343 or OSTLU_39202

1152. TZ2900039
   2 Superoxide anion [internal] + H+ [external] <=> H+ [internal] + 2 Superoxide anion [external]
   Genes: OSTLU_34455

1153. TO1100532
   Na [external] + Superoxide anion [external] => Na [internal] + Superoxide anion [internal]
   Genes: OSTLU_1343 or OSTLU_39202

1154. TO0003193
   3-Keto-beta-D-galactose [external] => 3-Keto-beta-D-galactose [internal]
   Genes: OSTLU_3240

1155. TI0003193
   3-Keto-beta-D-galactose [internal] => 3-Keto-beta-D-galactose [external]
   Genes: OSTLU_3240

1156. TR2002846
   (9Z,15Z)-(13S)-12,13-Epoxyoctadeca-9,11,15-trienoic acid [internal] + H+ [external] <=> H+ [internal] + (9Z,15Z)-(13S)-12,13-Epoxyoctadeca-9,11,15-trienoic acid [external]
   Genes: OSTLU_16269

1157. TO3000837
   H2O [internal] + Adenosine 5'-triphosphate [internal] + (9Z,15Z)-(13S)-12,13-Epoxyoctadeca-9,11,15-trienoic acid [external] => (9Z,15Z)-(13S)-12,13-Epoxyoctadeca-9,11,15-trienoic acid [internal] + adenosine 5'-diphosphate [internal] + Phosphoric acid [internal]
   Genes: OSTLU_48483 or OSTLU_43996 or OSTLU_10028 or OSTLU_49993

1158. TI3000482
   H2O [internal] + (9Z,15Z)-(13S)-12,13-Epoxyoctadeca-9,11,15-trienoic acid [internal] + Adenosine 5'-triphosphate [internal] => adenosine 5'-diphosphate [internal] + (9Z,15Z)-(13S)-12,13-Epoxyoctadeca-9,11,15-trienoic acid [external] + Phosphoric acid [internal]
   Genes: OSTLU_48483 or OSTLU_43996 or OSTLU_10028 or OSTLU_49993

1159. TO0016480
   9-cis-retinol [external] => 9-cis-retinol [internal]
   Genes: OSTLU_49170

1160. TI3001435
   H2O [internal] + 9-cis-retinol [internal] + Adenosine 5'-triphosphate [internal] => 9-cis-retinol [external] + adenosine 5'-diphosphate [internal] + Phosphoric acid [internal]
   Genes: OSTLU_35308 or OSTLU_38326

1161. TO1016480
   9-cis-retinol [external] + H+ [external] => 9-cis-retinol [internal] + H+ [internal]
   Genes: OSTLU_49824

1162. TR2021110
   beta-D-Gentiobiosyl crocetin [internal] + H+ [external] <=> H+ [internal] + beta-D-Gentiobiosyl crocetin [external]
   Genes: OSTLU_16269

1163. TO3000746
   H2O [internal] + Adenosine 5'-triphosphate [internal] + beta-D-Gentiobiosyl crocetin [external] => adenosine 5'-diphosphate [internal] + Phosphoric acid [internal] + beta-D-Gentiobiosyl crocetin [internal]
   Genes: OSTLU_48483 or OSTLU_43996 or OSTLU_10028 or OSTLU_49993

1164. TI3000487
   H2O [internal] + Adenosine 5'-triphosphate [internal] + beta-D-Gentiobiosyl crocetin [internal] => adenosine 5'-diphosphate [internal] + Phosphoric acid [internal] + beta-D-Gentiobiosyl crocetin [external]
   Genes: OSTLU_48483 or OSTLU_43996 or OSTLU_10028 or OSTLU_49993

1165. TI0000832
   2-Acetamido-2-deoxy-D-galactose [internal] => 2-Acetamido-2-deoxy-D-galactose [external]
   Genes: OSTLU_3240

1166. TO0000832
   2-Acetamido-2-deoxy-D-galactose [external] => 2-Acetamido-2-deoxy-D-galactose [internal]
   Genes: OSTLU_3240

1167. TO3000392
   H2O [internal] + Adenosine 5'-triphosphate [internal] + Cholest-5-ene-3beta,26-diol [external] => adenosine 5'-diphosphate [internal] + Cholest-5-ene-3beta,26-diol [internal] + Phosphoric acid [internal]
   Genes: OSTLU_48483 or OSTLU_49993

1168. TI3001061
   H2O [internal] + Adenosine 5'-triphosphate [internal] + Cholest-5-ene-3beta,26-diol [internal] => adenosine 5'-diphosphate [internal] + Phosphoric acid [internal] + Cholest-5-ene-3beta,26-diol [external]
   Genes: OSTLU_48483 or OSTLU_35308 or OSTLU_49993

1169. TO3000398
   H2O [internal] + ecdysone [external] + Adenosine 5'-triphosphate [internal] => adenosine 5'-diphosphate [internal] + Phosphoric acid [internal] + ecdysone [internal]
   Genes: OSTLU_48483 or OSTLU_49993

1170. TI3001067
   H2O [internal] + Adenosine 5'-triphosphate [internal] + ecdysone [internal] => ecdysone [external] + adenosine 5'-diphosphate [internal] + Phosphoric acid [internal]
   Genes: OSTLU_48483 or OSTLU_35308 or OSTLU_49993

1171. TO0002743
   n-acetyl-beta-d-glucosaminyl-glycopeptide [external] => n-acetyl-beta-d-glucosaminyl-glycopeptide [internal]
   Genes: OSTLU_3240

1172. TI0002743
   n-acetyl-beta-d-glucosaminyl-glycopeptide [internal] => n-acetyl-beta-d-glucosaminyl-glycopeptide [external]
   Genes: OSTLU_3240

1173. TO3000380
   H2O [internal] + Trimethylsulfonium [external] + Adenosine 5'-triphosphate [internal] => Trimethylsulfonium [internal] + adenosine 5'-diphosphate [internal] + Phosphoric acid [internal]
   Genes: OSTLU_48483 or OSTLU_49993

1174. TI3000012
   H2O [internal] + Trimethylsulfonium [internal] + Adenosine 5'-triphosphate [internal] => Trimethylsulfonium [external] + adenosine 5'-diphosphate [internal] + Phosphoric acid [internal]
   Genes: OSTLU_48483 or OSTLU_49993

1175. TR0000740
   Trimethylsulfonium [internal] <=> Trimethylsulfonium [external]
   Genes: OSTLU_28169 or OSTLU_48839 or OSTLU_119566 or OSTLU_7001 or OSTLU_31330

1176. TO0000740
   Trimethylsulfonium [external] => Trimethylsulfonium [internal]
   Genes: OSTLU_3334 or OSTLU_26149 or OSTLU_4198 or OSTLU_3329 or OSTLU_2301

1177. TO3000387
   H2O [internal] + steryl ester [external] + Adenosine 5'-triphosphate [internal] => steryl ester [internal] + adenosine 5'-diphosphate [internal] + Phosphoric acid [internal]
   Genes: OSTLU_48483 or OSTLU_49993

1178. TI3001056
   H2O [internal] + steryl ester [internal] + Adenosine 5'-triphosphate [internal] => steryl ester [external] + adenosine 5'-diphosphate [internal] + Phosphoric acid [internal]
   Genes: OSTLU_48483 or OSTLU_35308 or OSTLU_49993

1179. TO3000388
   H2O [internal] + Taurohyocholate [external] + Adenosine 5'-triphosphate [internal] => Taurohyocholate [internal] + adenosine 5'-diphosphate [internal] + Phosphoric acid [internal]
   Genes: OSTLU_35503

1180. TI3001057
   H2O [internal] + Taurohyocholate [internal] + Adenosine 5'-triphosphate [internal] => Taurohyocholate [external] + adenosine 5'-diphosphate [internal] + Phosphoric acid [internal]
   Genes: OSTLU_35503

1181. TO0001421
   beta-D-Fucose [external] => beta-D-Fucose [internal]
   Genes: OSTLU_3240

1182. TI0001421
   beta-D-Fucose [internal] => beta-D-Fucose [external]
   Genes: OSTLU_3240

1183. TR2002786
   15-Oxo-5,8,11-cis-13-trans-eicosatetraenoate [internal] + H+ [external] <=> 15-Oxo-5,8,11-cis-13-trans-eicosatetraenoate [external] + H+ [internal]
   Genes: OSTLU_16269

1184. TO3000839
   H2O [internal] + Adenosine 5'-triphosphate [internal] + 15-Oxo-5,8,11-cis-13-trans-eicosatetraenoate [external] => adenosine 5'-diphosphate [internal] + Phosphoric acid [internal] + 15-Oxo-5,8,11-cis-13-trans-eicosatetraenoate [internal]
   Genes: OSTLU_48483 or OSTLU_43996 or OSTLU_10028 or OSTLU_49993

1185. TI3000484
   H2O [internal] + Adenosine 5'-triphosphate [internal] + 15-Oxo-5,8,11-cis-13-trans-eicosatetraenoate [internal] => 15-Oxo-5,8,11-cis-13-trans-eicosatetraenoate [external] + adenosine 5'-diphosphate [internal] + Phosphoric acid [internal]
   Genes: OSTLU_48483 or OSTLU_43996 or OSTLU_10028 or OSTLU_49993

1186. TO3000377
   1-(4-hydroxy-2-methylpyrimid-5-ylmethyl)-3-(2-hydroxyethyl)-2-methylpyridinium [external] + H2O [internal] + Adenosine 5'-triphosphate [internal] => 1-(4-hydroxy-2-methylpyrimid-5-ylmethyl)-3-(2-hydroxyethyl)-2-methylpyridinium [internal] + adenosine 5'-diphosphate [internal] + Phosphoric acid [internal]
   Genes: OSTLU_48483 or OSTLU_49993

1187. TR0023944
   1-(4-hydroxy-2-methylpyrimid-5-ylmethyl)-3-(2-hydroxyethyl)-2-methylpyridinium [internal] <=> 1-(4-hydroxy-2-methylpyrimid-5-ylmethyl)-3-(2-hydroxyethyl)-2-methylpyridinium [external]
   Genes: OSTLU_28169 or OSTLU_48839 or OSTLU_119566 or OSTLU_7001 or OSTLU_31330

1188. TO0023944
   1-(4-hydroxy-2-methylpyrimid-5-ylmethyl)-3-(2-hydroxyethyl)-2-methylpyridinium [external] => 1-(4-hydroxy-2-methylpyrimid-5-ylmethyl)-3-(2-hydroxyethyl)-2-methylpyridinium [internal]
   Genes: OSTLU_3334 or OSTLU_26149 or OSTLU_4198 or OSTLU_3329 or OSTLU_2301

1189. TI3000003
   H2O [internal] + 1-(4-hydroxy-2-methylpyrimid-5-ylmethyl)-3-(2-hydroxyethyl)-2-methylpyridinium [internal] + Adenosine 5'-triphosphate [internal] => 1-(4-hydroxy-2-methylpyrimid-5-ylmethyl)-3-(2-hydroxyethyl)-2-methylpyridinium [external] + adenosine 5'-diphosphate [internal] + Phosphoric acid [internal]
   Genes: OSTLU_48483 or OSTLU_49993

1190. TO3000374
   H2O [internal] + omega-Hydroxy fatty acid [external] + Adenosine 5'-triphosphate [internal] => omega-Hydroxy fatty acid [internal] + adenosine 5'-diphosphate [internal] + Phosphoric acid [internal]
   Genes: OSTLU_48483 or OSTLU_43996 or OSTLU_10028 or OSTLU_49993

1191. TR2012347
   omega-Hydroxy fatty acid [internal] + H+ [external] <=> omega-Hydroxy fatty acid [external] + H+ [internal]
   Genes: OSTLU_16269

1192. TI3000070
   H2O [internal] + Adenosine 5'-triphosphate [internal] + omega-Hydroxy fatty acid [internal] => omega-Hydroxy fatty acid [external] + adenosine 5'-diphosphate [internal] + Phosphoric acid [internal]
   Genes: OSTLU_48483 or OSTLU_43996 or OSTLU_10028 or OSTLU_49993

1193. TO3000378
   H2O [internal] + Adenosine 5'-triphosphate [internal] + pyrithiamine [external] => adenosine 5'-diphosphate [internal] + Phosphoric acid [internal] + pyrithiamine [internal]
   Genes: OSTLU_48483 or OSTLU_49993

1194. TR0023943
   pyrithiamine [internal] <=> pyrithiamine [external]
   Genes: OSTLU_28169 or OSTLU_48839 or OSTLU_119566 or OSTLU_7001 or OSTLU_31330

1195. TO0023943
   pyrithiamine [external] => pyrithiamine [internal]
   Genes: OSTLU_3334 or OSTLU_26149 or OSTLU_4198 or OSTLU_3329 or OSTLU_2301

1196. TI3000033
   H2O [internal] + Adenosine 5'-triphosphate [internal] + pyrithiamine [internal] => adenosine 5'-diphosphate [internal] + Phosphoric acid [internal] + pyrithiamine [external]
   Genes: OSTLU_48483 or OSTLU_49993

1197. TO3001693
   H2O [internal] + aurachin c [external] + Adenosine 5'-triphosphate [internal] => aurachin c [internal] + adenosine 5'-diphosphate [internal] + Phosphoric acid [internal]
   Genes: OSTLU_48483 or OSTLU_35503 or OSTLU_49993 or OSTLU_28662

1198. TI3001026
   aurachin c [internal] + H2O [internal] + Adenosine 5'-triphosphate [internal] => aurachin c [external] + adenosine 5'-diphosphate [internal] + Phosphoric acid [internal]
   Genes: OSTLU_48483 or OSTLU_35503 or OSTLU_49993 or OSTLU_28662

1199. TO3001692
   H2O [internal] + Adenosine 5'-triphosphate [internal] + Rabelomycin [external] => Rabelomycin [internal] + adenosine 5'-diphosphate [internal] + Phosphoric acid [internal]
   Genes: OSTLU_48483 or OSTLU_35503 or OSTLU_49993 or OSTLU_28662

1200. TI3001025
   H2O [internal] + Rabelomycin [internal] + Adenosine 5'-triphosphate [internal] => adenosine 5'-diphosphate [internal] + Phosphoric acid [internal] + Rabelomycin [external]
   Genes: OSTLU_48483 or OSTLU_35503 or OSTLU_49993 or OSTLU_28662

1201. TO3001691
   H2O [internal] + Adenosine 5'-triphosphate [internal] + Viomycin [external] => adenosine 5'-diphosphate [internal] + Phosphoric acid [internal] + Viomycin [internal]
   Genes: OSTLU_48483 or OSTLU_35503 or OSTLU_50812 or OSTLU_49993 or OSTLU_28662

1202. TI3000248
   H2O [internal] + Adenosine 5'-triphosphate [internal] + Viomycin [internal] => Viomycin [external] + adenosine 5'-diphosphate [internal] + Phosphoric acid [internal]
   Genes: OSTLU_48483 or OSTLU_35503 or OSTLU_49993 or OSTLU_28662

1203. TO1101085
   Na [external] + Viomycin [external] => Na [internal] + Viomycin [internal]
   Genes: OSTLU_119678

1204. TO3001697
   H2O [internal] + griseophenone b [external] + Adenosine 5'-triphosphate [internal] => adenosine 5'-diphosphate [internal] + griseophenone b [internal] + Phosphoric acid [internal]
   Genes: OSTLU_48483 or OSTLU_35503 or OSTLU_49993 or OSTLU_28662

1205. TI3001030
   H2O [internal] + Adenosine 5'-triphosphate [internal] + griseophenone b [internal] => griseophenone b [external] + adenosine 5'-diphosphate [internal] + Phosphoric acid [internal]
   Genes: OSTLU_48483 or OSTLU_35503 or OSTLU_49993 or OSTLU_28662

1206. TO3001695
   H2O [internal] + Adenosine 5'-triphosphate [internal] + actinorhodine [external] => actinorhodine [internal] + adenosine 5'-diphosphate [internal] + Phosphoric acid [internal]
   Genes: OSTLU_48483 or OSTLU_35503 or OSTLU_49993 or OSTLU_28662

1207. TI3001028
   H2O [internal] + Adenosine 5'-triphosphate [internal] + actinorhodine [internal] => adenosine 5'-diphosphate [internal] + Phosphoric acid [internal] + actinorhodine [external]
   Genes: OSTLU_48483 or OSTLU_35503 or OSTLU_49993 or OSTLU_28662

1208. TO3001698
   H2O [internal] + protomycinolide iv [external] + Adenosine 5'-triphosphate [internal] => protomycinolide iv [internal] + adenosine 5'-diphosphate [internal] + Phosphoric acid [internal]
   Genes: OSTLU_48483 or OSTLU_35503 or OSTLU_46540 or OSTLU_49993 or OSTLU_28662

1209. TI3001031
   H2O [internal] + protomycinolide iv [internal] + Adenosine 5'-triphosphate [internal] => protomycinolide iv [external] + adenosine 5'-diphosphate [internal] + Phosphoric acid [internal]
   Genes: OSTLU_48483 or OSTLU_35503 or OSTLU_46540 or OSTLU_49993 or OSTLU_28662

1210. TO0001407
   D-altro-Heptulose [external] => D-altro-Heptulose [internal]
   Genes: OSTLU_3240

1211. TI0001407
   D-altro-Heptulose [internal] => D-altro-Heptulose [external]
   Genes: OSTLU_3240

1212. TI3001715
   H2O [internal] + dehydroabietic acid [internal] + Adenosine 5'-triphosphate [internal] => dehydroabietic acid [external] + adenosine 5'-diphosphate [internal] + Phosphoric acid [internal]
   Genes: OSTLU_35308 or OSTLU_38326

1213. TI3001716
   H2O [internal] + Adenosine 5'-triphosphate [internal] + levopimaric acid [internal] => adenosine 5'-diphosphate [internal] + Phosphoric acid [internal] + levopimaric acid [external]
   Genes: OSTLU_35308 or OSTLU_38326

1214. TI3001711
   H2O [internal] + Adenosine 5'-triphosphate [internal] + ferruginol [internal] => ferruginol [external] + adenosine 5'-diphosphate [internal] + Phosphoric acid [internal]
   Genes: OSTLU_35308 or OSTLU_38326

1215. TI3001712
   H2O [internal] + Adenosine 5'-triphosphate [internal] + (13s)-isotuberculosinol [internal] => adenosine 5'-diphosphate [internal] + (13s)-isotuberculosinol [external] + Phosphoric acid [internal]
   Genes: OSTLU_35308 or OSTLU_38326

1216. TI3001713
   H2O [internal] + Gibberellin A34 [internal] + Adenosine 5'-triphosphate [internal] => Gibberellin A34 [external] + adenosine 5'-diphosphate [internal] + Phosphoric acid [internal]
   Genes: OSTLU_35308 or OSTLU_38326

1217. TI3001714
   H2O [internal] + 11-cis-retinyl palmitate [internal] + Adenosine 5'-triphosphate [internal] => 11-cis-retinyl palmitate [external] + adenosine 5'-diphosphate [internal] + Phosphoric acid [internal]
   Genes: OSTLU_35308 or OSTLU_38326

1218. TI3001710
   H2O [internal] + Adenosine 5'-triphosphate [internal] + momilactone a [internal] => momilactone a [external] + adenosine 5'-diphosphate [internal] + Phosphoric acid [internal]
   Genes: OSTLU_35308 or OSTLU_38326

1219. TI3001708
   H2O [internal] + Adenosine 5'-triphosphate [internal] + gibberellin a1 [internal] => gibberellin a1 [external] + adenosine 5'-diphosphate [internal] + Phosphoric acid [internal]
   Genes: OSTLU_35308 or OSTLU_38326

1220. TI3001705
   H2O [internal] + Pimaradiene [internal] + Adenosine 5'-triphosphate [internal] => Pimaradiene [external] + adenosine 5'-diphosphate [internal] + Phosphoric acid [internal]
   Genes: OSTLU_35308 or OSTLU_38326

1221. TR2001464
   (6z,8e,10e,14z)-(5s,12r)-5,12-dihydroxyeicosa-6,8,10,14-tetraenoate [internal] + H+ [external] <=> H+ [internal] + (6z,8e,10e,14z)-(5s,12r)-5,12-dihydroxyeicosa-6,8,10,14-tetraenoate [external]
   Genes: OSTLU_16269

1222. TO3000865
   H2O [internal] + Adenosine 5'-triphosphate [internal] + (6z,8e,10e,14z)-(5s,12r)-5,12-dihydroxyeicosa-6,8,10,14-tetraenoate [external] => adenosine 5'-diphosphate [internal] + Phosphoric acid [internal] + (6z,8e,10e,14z)-(5s,12r)-5,12-dihydroxyeicosa-6,8,10,14-tetraenoate [internal]
   Genes: OSTLU_48483 or OSTLU_43996 or OSTLU_35503 or OSTLU_10028 or OSTLU_49993

1223. TI3000511
   H2O [internal] + Adenosine 5'-triphosphate [internal] + (6z,8e,10e,14z)-(5s,12r)-5,12-dihydroxyeicosa-6,8,10,14-tetraenoate [internal] => adenosine 5'-diphosphate [internal] + Phosphoric acid [internal] + (6z,8e,10e,14z)-(5s,12r)-5,12-dihydroxyeicosa-6,8,10,14-tetraenoate [external]
   Genes: OSTLU_48483 or OSTLU_43996 or OSTLU_35503 or OSTLU_10028 or OSTLU_49993

1224. TR2001465
   Leukotriene C4 [internal] + H+ [external] <=> Leukotriene C4 [external] + H+ [internal]
   Genes: OSTLU_16269

1225. TO3000925
   H2O [internal] + Adenosine 5'-triphosphate [internal] + Leukotriene C4 [external] => adenosine 5'-diphosphate [internal] + Leukotriene C4 [internal] + Phosphoric acid [internal]
   Genes: OSTLU_48483 or OSTLU_43996 or OSTLU_35503 or OSTLU_10028 or OSTLU_49993

1226. TI3000569
   H2O [internal] + Adenosine 5'-triphosphate [internal] + Leukotriene C4 [internal] => Leukotriene C4 [external] + adenosine 5'-diphosphate [internal] + Phosphoric acid [internal]
   Genes: OSTLU_48483 or OSTLU_43996 or OSTLU_35503 or OSTLU_10028 or OSTLU_49993

1227. TI3001700
   H2O [internal] + Adenosine 5'-triphosphate [internal] + all-trans-retinyl ester [internal] => all-trans-retinyl ester [external] + adenosine 5'-diphosphate [internal] + Phosphoric acid [internal]
   Genes: OSTLU_35308 or OSTLU_38326

1228. TR0001048
   orthoarsenic acid [internal] <=> orthoarsenic acid [external]
   Genes: OSTLU_28169 or OSTLU_48839 or OSTLU_119566 or OSTLU_33009 or OSTLU_7001 or OSTLU_31330

1229. TO1001048
   orthoarsenic acid [external] + H+ [external] => orthoarsenic acid [internal] + H+ [internal]
   Genes: OSTLU_1343 or OSTLU_39202

1230. TI3001666
   H2O [internal] + orthoarsenic acid [internal] + Adenosine 5'-triphosphate [internal] => adenosine 5'-diphosphate [internal] + Phosphoric acid [internal] + orthoarsenic acid [external]
   Genes: OSTLU_35503

1231. TZ2900037
   2 orthoarsenic acid [internal] + H+ [external] <=> H+ [internal] + 2 orthoarsenic acid [external]
   Genes: OSTLU_34455

1232. TO1101048
   Na [external] + orthoarsenic acid [external] => orthoarsenic acid [internal] + Na [internal]
   Genes: OSTLU_1343 or OSTLU_39202

1233. TR2000131
   Molybdenum [internal] + H+ [external] <=> Molybdenum [external] + H+ [internal]
   Genes: OSTLU_51113 or OSTLU_43431

1234. TO0000131
   Molybdenum [external] => Molybdenum [internal]
   Genes: OSTLU_32638 or OSTLU_26149

1235. TR0000131
   Molybdenum [internal] <=> Molybdenum [external]
   Genes: OSTLU_28169 or OSTLU_48839 or OSTLU_119566 or OSTLU_7001 or OSTLU_31330

1236. TO1000131
   Molybdenum [external] + H+ [external] => Molybdenum [internal] + H+ [internal]
   Genes: OSTLU_27409

1237. TI3001737
   H2O [internal] + gibberellin a51 [internal] + Adenosine 5'-triphosphate [internal] => gibberellin a51 [external] + adenosine 5'-diphosphate [internal] + Phosphoric acid [internal]
   Genes: OSTLU_35308 or OSTLU_38326

1238. TI3001738
   H2O [internal] + Adenosine 5'-triphosphate [internal] + gibberellin a3 [internal] => gibberellin a3 [external] + adenosine 5'-diphosphate [internal] + Phosphoric acid [internal]
   Genes: OSTLU_35308 or OSTLU_38326

1239. TO3002110
   H2O [internal] + (13r)-labd-14-ene-8alpha,13-diol [external] + Adenosine 5'-triphosphate [internal] => (13r)-labd-14-ene-8alpha,13-diol [internal] + adenosine 5'-diphosphate [internal] + Phosphoric acid [internal]
   Genes: OSTLU_35308 or OSTLU_36892

1240. TI3001650
   (13r)-labd-14-ene-8alpha,13-diol [internal] + H2O [internal] + Adenosine 5'-triphosphate [internal] => (13r)-labd-14-ene-8alpha,13-diol [external] + adenosine 5'-diphosphate [internal] + Phosphoric acid [internal]
   Genes: OSTLU_35308 or OSTLU_38326 or OSTLU_36892

1241. TI3001733
   H2O [internal] + Adenosine 5'-triphosphate [internal] + phyllocladan-16alpha-ol [internal] => phyllocladan-16alpha-ol [external] + adenosine 5'-diphosphate [internal] + Phosphoric acid [internal]
   Genes: OSTLU_35308 or OSTLU_38326

1242. TI3001734
   H2O [internal] + Gibberellin A14 aldehyde [internal] + Adenosine 5'-triphosphate [internal] => Gibberellin A14 aldehyde [external] + adenosine 5'-diphosphate [internal] + Phosphoric acid [internal]
   Genes: OSTLU_35308 or OSTLU_38326

1243. TI3001735
   H2O [internal] + Adenosine 5'-triphosphate [internal] + ent-7alpha-hydroxykaur-16-en-19-oic acid [internal] => adenosine 5'-diphosphate [internal] + Phosphoric acid [internal] + ent-7alpha-hydroxykaur-16-en-19-oic acid [external]
   Genes: OSTLU_35308 or OSTLU_38326

1244. TI3001736
   H2O [internal] + Adenosine 5'-triphosphate [internal] + (12e)-9alpha-labda-8(17),12,14-triene [internal] => adenosine 5'-diphosphate [internal] + Phosphoric acid [internal] + (12e)-9alpha-labda-8(17),12,14-triene [external]
   Genes: OSTLU_35308 or OSTLU_38326

1245. TI3001731
   H2O [internal] + Adenosine 5'-triphosphate [internal] + gibberellin 44 [internal] => adenosine 5'-diphosphate [internal] + gibberellin 44 [external] + Phosphoric acid [internal]
   Genes: OSTLU_35308 or OSTLU_38326

1246. TI3001732
   H2O [internal] + Gibberellin A29-catabolite [internal] + Adenosine 5'-triphosphate [internal] => Gibberellin A29-catabolite [external] + adenosine 5'-diphosphate [internal] + Phosphoric acid [internal]
   Genes: OSTLU_35308 or OSTLU_38326

1247. TO3002109
   H2O [internal] + Adenosine 5'-triphosphate [internal] + dinitrochlorobenzene [external] => dinitrochlorobenzene [internal] + adenosine 5'-diphosphate [internal] + Phosphoric acid [internal]
   Genes: OSTLU_35503

1248. TI3001660
   H2O [internal] + Adenosine 5'-triphosphate [internal] + dinitrochlorobenzene [internal] => adenosine 5'-diphosphate [internal] + dinitrochlorobenzene [external] + Phosphoric acid [internal]
   Genes: OSTLU_35503

1249. TR2021070
   (8e)-9-(1e,3z)-nona-1,3-dien-1-yloxynon-8-enoate [internal] + H+ [external] <=> H+ [internal] + (8e)-9-(1e,3z)-nona-1,3-dien-1-yloxynon-8-enoate [external]
   Genes: OSTLU_16269

1250. TO3000994
   H2O [internal] + Adenosine 5'-triphosphate [internal] + (8e)-9-(1e,3z)-nona-1,3-dien-1-yloxynon-8-enoate [external] => (8e)-9-(1e,3z)-nona-1,3-dien-1-yloxynon-8-enoate [internal] + adenosine 5'-diphosphate [internal] + Phosphoric acid [internal]
   Genes: OSTLU_48483 or OSTLU_43996 or OSTLU_10028 or OSTLU_49993

1251. TI3000636
   H2O [internal] + (8e)-9-(1e,3z)-nona-1,3-dien-1-yloxynon-8-enoate [internal] + Adenosine 5'-triphosphate [internal] => adenosine 5'-diphosphate [internal] + Phosphoric acid [internal] + (8e)-9-(1e,3z)-nona-1,3-dien-1-yloxynon-8-enoate [external]
   Genes: OSTLU_48483 or OSTLU_43996 or OSTLU_10028 or OSTLU_49993

1252. TI3001727
   H2O [internal] + Adenosine 5'-triphosphate [internal] + Gibberellin A5 [internal] => Gibberellin A5 [external] + adenosine 5'-diphosphate [internal] + Phosphoric acid [internal]
   Genes: OSTLU_35308 or OSTLU_38326

1253. TI3001729
   H2O [internal] + fusicocca-2,10(14)-diene [internal] + Adenosine 5'-triphosphate [internal] => fusicocca-2,10(14)-diene [external] + adenosine 5'-diphosphate [internal] + Phosphoric acid [internal]
   Genes: OSTLU_35308 or OSTLU_38326

1254. TI3001722
   H2O [internal] + Adenosine 5'-triphosphate [internal] + syn-Stemoden-19-oate [internal] => syn-Stemoden-19-oate [external] + adenosine 5'-diphosphate [internal] + Phosphoric acid [internal]
   Genes: OSTLU_35308 or OSTLU_38326

1255. TI3001723
   H2O [internal] + Adenosine 5'-triphosphate [internal] + Stevioside [internal] => adenosine 5'-diphosphate [internal] + Phosphoric acid [internal] + Stevioside [external]
   Genes: OSTLU_35308 or OSTLU_38326

1256. TI3001725
   H2O [internal] + Adenosine 5'-triphosphate [internal] + 9beta-Pimara-7,15-diene [internal] => adenosine 5'-diphosphate [internal] + 9beta-Pimara-7,15-diene [external] + Phosphoric acid [internal]
   Genes: OSTLU_35308 or OSTLU_38326

1257. TI3001720
   Gibberellin A12 [internal] + H2O [internal] + Adenosine 5'-triphosphate [internal] => Gibberellin A12 [external] + adenosine 5'-diphosphate [internal] + Phosphoric acid [internal]
   Genes: OSTLU_35308 or OSTLU_38326

1258. TI3001721
   H2O [internal] + Adenosine 5'-triphosphate [internal] + gibberellin 20 [internal] => adenosine 5'-diphosphate [internal] + Phosphoric acid [internal] + gibberellin 20 [external]
   Genes: OSTLU_35308 or OSTLU_38326

1259. TR2001480
   TXA2 [internal] + H+ [external] <=> TXA2 [external] + H+ [internal]
   Genes: OSTLU_16269

1260. TO3000917
   H2O [internal] + TXA2 [external] + Adenosine 5'-triphosphate [internal] => TXA2 [internal] + adenosine 5'-diphosphate [internal] + Phosphoric acid [internal]
   Genes: OSTLU_48483 or OSTLU_43996 or OSTLU_10028 or OSTLU_49993

1261. TI3000561
   H2O [internal] + TXA2 [internal] + Adenosine 5'-triphosphate [internal] => TXA2 [external] + adenosine 5'-diphosphate [internal] + Phosphoric acid [internal]
   Genes: OSTLU_48483 or OSTLU_43996 or OSTLU_10028 or OSTLU_49993

1262. TR2004541
   (9Z,12Z)-(11S)-11-Hydroperoxyoctadeca-9,12-dienoate [internal] + H+ [external] <=> (9Z,12Z)-(11S)-11-Hydroperoxyoctadeca-9,12-dienoate [external] + H+ [internal]
   Genes: OSTLU_16269

1263. TO3001006
   H2O [internal] + Adenosine 5'-triphosphate [internal] + (9Z,12Z)-(11S)-11-Hydroperoxyoctadeca-9,12-dienoate [external] => adenosine 5'-diphosphate [internal] + Phosphoric acid [internal] + (9Z,12Z)-(11S)-11-Hydroperoxyoctadeca-9,12-dienoate [internal]
   Genes: OSTLU_48483 or OSTLU_43996 or OSTLU_10028 or OSTLU_49993

1264. TI3000647
   H2O [internal] + Adenosine 5'-triphosphate [internal] + (9Z,12Z)-(11S)-11-Hydroperoxyoctadeca-9,12-dienoate [internal] => (9Z,12Z)-(11S)-11-Hydroperoxyoctadeca-9,12-dienoate [external] + adenosine 5'-diphosphate [internal] + Phosphoric acid [internal]
   Genes: OSTLU_48483 or OSTLU_43996 or OSTLU_10028 or OSTLU_49993

1265. TI3001759
   H2O [internal] + phytyl diphosphate [internal] + Adenosine 5'-triphosphate [internal] => phytyl diphosphate [external] + adenosine 5'-diphosphate [internal] + Phosphoric acid [internal]
   Genes: OSTLU_35308 or OSTLU_38326

1266. TO0000157
   dihydroxyacetone [external] => dihydroxyacetone [internal]
   Genes: OSTLU_3240

1267. TI0000157
   dihydroxyacetone [internal] => dihydroxyacetone [external]
   Genes: OSTLU_3240

1268. TI3001755
   H2O [internal] + Adenosine 5'-triphosphate [internal] + (13E)-Labda-7,13-dien-15-ol [internal] => (13E)-Labda-7,13-dien-15-ol [external] + adenosine 5'-diphosphate [internal] + Phosphoric acid [internal]
   Genes: OSTLU_35308 or OSTLU_38326

1269. TO3001641
   H2O [internal] + Adenosine 5'-triphosphate [internal] + avermectin b1b [external] => avermectin b1b [internal] + adenosine 5'-diphosphate [internal] + Phosphoric acid [internal]
   Genes: OSTLU_48483 or OSTLU_35503 or OSTLU_49993 or OSTLU_28662

1270. TI3000977
   H2O [internal] + avermectin b1b [internal] + Adenosine 5'-triphosphate [internal] => avermectin b1b [external] + adenosine 5'-diphosphate [internal] + Phosphoric acid [internal]
   Genes: OSTLU_48483 or OSTLU_35503 or OSTLU_49993 or OSTLU_28662

1271. TO3001640
   H2O [internal] + Adenosine 5'-triphosphate [internal] + isonocardicin c [external] => adenosine 5'-diphosphate [internal] + Phosphoric acid [internal] + isonocardicin c [internal]
   Genes: OSTLU_48483 or OSTLU_35503 or OSTLU_49993 or OSTLU_28662

1272. TI3000976
   H2O [internal] + Adenosine 5'-triphosphate [internal] + isonocardicin c [internal] => adenosine 5'-diphosphate [internal] + Phosphoric acid [internal] + isonocardicin c [external]
   Genes: OSTLU_48483 or OSTLU_35503 or OSTLU_49993 or OSTLU_28662

1273. TI3001757
   H2O [internal] + palustradiene [internal] + Adenosine 5'-triphosphate [internal] => palustradiene [external] + adenosine 5'-diphosphate [internal] + Phosphoric acid [internal]
   Genes: OSTLU_35308 or OSTLU_38326

1274. TI3001758
   H2O [internal] + Gibberellin A14 [internal] + Adenosine 5'-triphosphate [internal] => Gibberellin A14 [external] + adenosine 5'-diphosphate [internal] + Phosphoric acid [internal]
   Genes: OSTLU_35308 or OSTLU_38326

1275. TO3001646
   H2O [internal] + Adenosine 5'-triphosphate [internal] + tetracycline [external] => adenosine 5'-diphosphate [internal] + Phosphoric acid [internal] + tetracycline [internal]
   Genes: OSTLU_48483 or OSTLU_35503 or OSTLU_49993 or OSTLU_28662

1276. TI3000982
   H2O [internal] + Adenosine 5'-triphosphate [internal] + tetracycline [internal] => tetracycline [external] + adenosine 5'-diphosphate [internal] + Phosphoric acid [internal]
   Genes: OSTLU_48483 or OSTLU_35503 or OSTLU_49993 or OSTLU_28662

1277. TI3001752
   H2O [internal] + Adenosine 5'-triphosphate [internal] + Abietaldehyde [internal] => Abietaldehyde [external] + adenosine 5'-diphosphate [internal] + Phosphoric acid [internal]
   Genes: OSTLU_35308 or OSTLU_38326

1278. TO3001644
   H2O [internal] + Actinomycin D [external] + Adenosine 5'-triphosphate [internal] => Actinomycin D [internal] + adenosine 5'-diphosphate [internal] + Phosphoric acid [internal]
   Genes: OSTLU_48483 or OSTLU_35503 or OSTLU_49993 or OSTLU_28662

1279. TI3000980
   H2O [internal] + Actinomycin D [internal] + Adenosine 5'-triphosphate [internal] => Actinomycin D [external] + adenosine 5'-diphosphate [internal] + Phosphoric acid [internal]
   Genes: OSTLU_48483 or OSTLU_35308 or OSTLU_35503 or OSTLU_49993 or OSTLU_28662

1280. TI3001753
   H2O [internal] + ent-isokaurene [internal] + Adenosine 5'-triphosphate [internal] => ent-isokaurene [external] + adenosine 5'-diphosphate [internal] + Phosphoric acid [internal]
   Genes: OSTLU_35308 or OSTLU_38326

1281. TO0001490
   beta-d-mannose [external] => beta-d-mannose [internal]
   Genes: OSTLU_3240

1282. TI0001490
   beta-d-mannose [internal] => beta-d-mannose [external]
   Genes: OSTLU_3240

1283. TO3001638
   H2O [internal] + Chloramphenicol [external] + Adenosine 5'-triphosphate [internal] => Chloramphenicol [internal] + adenosine 5'-diphosphate [internal] + Phosphoric acid [internal]
   Genes: OSTLU_48483 or OSTLU_35503 or OSTLU_49993 or OSTLU_28662

1284. TI3000975
   H2O [internal] + Chloramphenicol [internal] + Adenosine 5'-triphosphate [internal] => Chloramphenicol [external] + adenosine 5'-diphosphate [internal] + Phosphoric acid [internal]
   Genes: OSTLU_48483 or OSTLU_35503 or OSTLU_49993 or OSTLU_28662

1285. TO3001637
   H2O [internal] + Adenosine 5'-triphosphate [internal] + mycinamicin v [external] => mycinamicin v [internal] + adenosine 5'-diphosphate [internal] + Phosphoric acid [internal]
   Genes: OSTLU_48483 or OSTLU_35503 or OSTLU_46540 or OSTLU_49993 or OSTLU_28662

1286. TI3000974
   H2O [internal] + Adenosine 5'-triphosphate [internal] + mycinamicin v [internal] => mycinamicin v [external] + adenosine 5'-diphosphate [internal] + Phosphoric acid [internal]
   Genes: OSTLU_48483 or OSTLU_35503 or OSTLU_46540 or OSTLU_49993 or OSTLU_28662

1287. TI3001760
   H2O [internal] + Stemar-13-ene [internal] + Adenosine 5'-triphosphate [internal] => adenosine 5'-diphosphate [internal] + Stemar-13-ene [external] + Phosphoric acid [internal]
   Genes: OSTLU_35308 or OSTLU_38326

1288. TO3001636
   Asukamycin [external] + H2O [internal] + Adenosine 5'-triphosphate [internal] => Asukamycin [internal] + adenosine 5'-diphosphate [internal] + Phosphoric acid [internal]
   Genes: OSTLU_48483 or OSTLU_35503 or OSTLU_49993 or OSTLU_28662

1289. TI3000973
   H2O [internal] + Asukamycin [internal] + Adenosine 5'-triphosphate [internal] => Asukamycin [external] + adenosine 5'-diphosphate [internal] + Phosphoric acid [internal]
   Genes: OSTLU_48483 or OSTLU_35503 or OSTLU_49993 or OSTLU_28662

1290. TI3001761
   H2O [internal] + Adenosine 5'-triphosphate [internal] + 9alpha-Copalyl diphosphate [internal] => adenosine 5'-diphosphate [internal] + Phosphoric acid [internal] + 9alpha-Copalyl diphosphate [external]
   Genes: OSTLU_35308 or OSTLU_38326

1291. TR2000188
   arachidonic acid [internal] + H+ [external] <=> arachidonic acid [external] + H+ [internal]
   Genes: OSTLU_16269

1292. TO3000847
   H2O [internal] + arachidonic acid [external] + Adenosine 5'-triphosphate [internal] => arachidonic acid [internal] + adenosine 5'-diphosphate [internal] + Phosphoric acid [internal]
   Genes: OSTLU_48483 or OSTLU_43996 or OSTLU_10028 or OSTLU_49993

1293. TI3000493
   H2O [internal] + arachidonic acid [internal] + Adenosine 5'-triphosphate [internal] => arachidonic acid [external] + adenosine 5'-diphosphate [internal] + Phosphoric acid [internal]
   Genes: OSTLU_48483 or OSTLU_43996 or OSTLU_10028 or OSTLU_49993

1294. TI3001748
   gibberellin a8-catabolite [internal] + H2O [internal] + Adenosine 5'-triphosphate [internal] => gibberellin a8-catabolite [external] + adenosine 5'-diphosphate [internal] + Phosphoric acid [internal]
   Genes: OSTLU_35308 or OSTLU_38326

1295. TO3001631
   H2O [internal] + penicillin [external] + Adenosine 5'-triphosphate [internal] => penicillin [internal] + adenosine 5'-diphosphate [internal] + Phosphoric acid [internal]
   Genes: OSTLU_48483 or OSTLU_35503 or OSTLU_49993 or OSTLU_28662

1296. TI3000968
   H2O [internal] + penicillin [internal] + Adenosine 5'-triphosphate [internal] => penicillin [external] + adenosine 5'-diphosphate [internal] + Phosphoric acid [internal]
   Genes: OSTLU_48483 or OSTLU_35503 or OSTLU_49993 or OSTLU_28662

1297. TI3001744
   H2O [internal] + Adenosine 5'-triphosphate [internal] + tuberculosinol [internal] => adenosine 5'-diphosphate [internal] + tuberculosinol [external] + Phosphoric acid [internal]
   Genes: OSTLU_35308 or OSTLU_38326

1298. TO3001630
   H2O [internal] + Adenosine 5'-triphosphate [internal] + Nocardicin E [external] => Nocardicin E [internal] + adenosine 5'-diphosphate [internal] + Phosphoric acid [internal]
   Genes: OSTLU_48483 or OSTLU_35503 or OSTLU_49993 or OSTLU_28662

1299. TI3000967
   H2O [internal] + Nocardicin E [internal] + Adenosine 5'-triphosphate [internal] => adenosine 5'-diphosphate [internal] + Phosphoric acid [internal] + Nocardicin E [external]
   Genes: OSTLU_48483 or OSTLU_35503 or OSTLU_49993 or OSTLU_28662

1300. TI3001745
   H2O [internal] + Abieta-7,13-diene [internal] + Adenosine 5'-triphosphate [internal] => Abieta-7,13-diene [external] + adenosine 5'-diphosphate [internal] + Phosphoric acid [internal]
   Genes: OSTLU_35308 or OSTLU_38326

1301. TI3001746
   H2O [internal] + Adenosine 5'-triphosphate [internal] + Neoabietic acid [internal] => adenosine 5'-diphosphate [internal] + Phosphoric acid [internal] + Neoabietic acid [external]
   Genes: OSTLU_35308 or OSTLU_38326

1302. TI3001740
   H2O [internal] + Halima-5(6),13-dien-15-yl diphosphate [internal] + Adenosine 5'-triphosphate [internal] => Halima-5(6),13-dien-15-yl diphosphate [external] + adenosine 5'-diphosphate [internal] + Phosphoric acid [internal]
   Genes: OSTLU_35308 or OSTLU_38326

1303. TO3001634
   H2O [internal] + Mithramycin DK [external] + Adenosine 5'-triphosphate [internal] => Mithramycin DK [internal] + adenosine 5'-diphosphate [internal] + Phosphoric acid [internal]
   Genes: OSTLU_48483 or OSTLU_35503 or OSTLU_49993 or OSTLU_28662

1304. TI3000971
   H2O [internal] + Mithramycin DK [internal] + Adenosine 5'-triphosphate [internal] => Mithramycin DK [external] + adenosine 5'-diphosphate [internal] + Phosphoric acid [internal]
   Genes: OSTLU_48483 or OSTLU_35503 or OSTLU_49993 or OSTLU_28662

1305. TI3001741
   H2O [internal] + Adenosine 5'-triphosphate [internal] + Retinol palmitate [internal] => adenosine 5'-diphosphate [internal] + Phosphoric acid [internal] + Retinol palmitate [external]
   Genes: OSTLU_35308 or OSTLU_38326

1306. TO3001633
   H2O [internal] + 3-hydroxymethyl ceph-3-em-4-carboxylate [external] + Adenosine 5'-triphosphate [internal] => 3-hydroxymethyl ceph-3-em-4-carboxylate [internal] + adenosine 5'-diphosphate [internal] + Phosphoric acid [internal]
   Genes: OSTLU_48483 or OSTLU_35503 or OSTLU_49993 or OSTLU_28662

Subsystem: Transport